Fatty Acid Degradation in an organism or community that the file does not name
Subsystem of allOutput (diCenzo-GC/S_meliloti_pSymA_swapping), a genome-scale metabolic model of an organism or community that the file does not name. It holds 5 reactions and 13 genes.
The model file names no subsystems; reactions are grouped by the subsystem or pathway that their identifiers have in BiGG, VMH, KEGG or MetaCyc, so a group may be only a fragment of its pathway.

- (S)-3-Hydroxybutyryl-CoA <-> (R)-3-Hydroxybutanoyl-CoA in the cytosol. (S)-3-Hydroxybutanoyl-CoA 3-epimerase (EC 5.1.2.3), encoded by smc02227.
- NAD + (S)-3-Hydroxybutyryl-CoA <-> H+ + NADH + Acetoacetyl-CoA in the cytosol. (S)-3-Hydroxybutanoyl-CoA:NAD+ oxidoreductase (EC 1.1.1.211, 1.1.1.35), encoded by (smc01638 or smc02227) and smc02227.
- 2 Acetyl-CoA <-> CoA + Acetoacetyl-CoA in the cytosol. Acetyl-CoA:acetyl-CoA C-acetyltransferase (EC 2.3.1.9), encoded by (smc00262 or smc02228 or smc00966) or (smb20589 or smc02228 or smc00966 or sma1450 or smc03879).
- (S)-3-Hydroxybutyryl-CoA <-> H2O + Crotonyl-CoA in the cytosol. (S)-3-Hydroxybutanoyl-CoA hydro-lyase (EC 4.2.1.-, 4.2.1.17, 4.2.1.55), encoded by smb21633 or smc01806 or smc01669 or smc00976.
- Crotonyl-CoA + FADH2 -> Butyryl-CoA + FAD in the cytosol. Butanoyl-CoA:oxygen 2-oxidoreductase (EC 1.3.3.6, 1.3.8.1, 1.3.99.-), encoded by smb21121.